Ruminococcus torques ATCC 27756 (Venkateshwaran-32/microbiome_butyrate_production_research-): Propanoate metabolism
Organism: [Ruminococcus] torques ATCC 27756
4 reactions and 3 genes.

1. S Propane 1 2 diol dehydratase (12PPDSDH), EC 4.2.1.28
   (S)-propane-1,2-diol -> H2O + Propanal  (cytoplasm)

2. 2-Oxobutanoate formate lyase (OBTFL), EC 2.3.1.54
   2-Oxobutanoate + CoA -> Formate + Propanoyl-CoA  (cytoplasm)
   Genes: 411460.6.peg.2321

3. Phosphate acetyltransferase (PTA2), EC 2.3.1.8
   phosphate + Propanoyl-CoA -> CoA + Propanoyl phosphate  (cytoplasm)
   Genes: 411460.6.peg.1158

4. Propionate kinase (PPAKr), EC 2.7.2.1
   ADP + Propanoyl phosphate <-> ATP + propionate  (cytoplasm)
   Genes: 411460.6.peg.1157